One subsystem of Generated by homology with MetaCyc database (JunGeng/Microbiota-D3), a genome-scale metabolic model of Intestinibacter bartlettii DSM 16795: 5 reactions and 6 genes.

reaction | equation | compartment | EC | gene rule | PMID
[LysW]-L-glutamate 5-phosphate reductase | C-terminal-gamma-(5-phospho-L-glutamyl )-L-glutamate group + NADPH + H+ => C-terminal-gamma-(L-glutamyl 5-semialdehyde)-L-glutamyl group + NADP+ + phosphate | system | 1.2.1.38 | argC [WP_007286496.1] | -
carbamoyl phosphate synthase;carbamoyl-phosphate synthetase;carbamoyl phosphate synthetase;glutamine-dependent carbamoyl-phosphate synthase;carbamoyl-phosphate synthase (glutamine-hydrolysing) | 2 ATP + L-glutamine + hydrogencarbonate + H2O => 2 ADP + carbamoyl phosphate + L-glutamate + 2 H+ + phosphate | system | 6.3.5.5 | NQ514_RS00620 [WP_007285376.1] or carB [WP_007285377.1] | -
L-ornithine carbamoyltransferase;ornithine carbamoyltransferase, catabolic | carbamoyl phosphate + L-ornithine <=> L-citrulline + H+ + phosphate | system | 2.1.3.3 | argF [WP_007287047.1] | -
arginosuccinate synthetase;argininosuccinate synthase | ATP + L-aspartate + L-citrulline => AMP + L-arginino-succinate + diphosphate + H+ | system | 6.3.4.5 | NQ514_RS08910 [WP_007286791.1] | -
argininosuccinate lyase;argininosuccinase | L-arginino-succinate <=> L-arginine + fumarate | system | 4.3.2.1 | argH [WP_007287849.1] | -

Subsystem: L-arginine biosynthesis IV (archaebacteria)